One subsystem of Lactobacillus reuteri strain KLR2002 (Tjmoutinho/Lactobacillus), a genome-scale metabolic model of Limosilactobacillus reuteri: 15 reactions and 11 genes.
The model file names no subsystems; reactions are grouped by the subsystem or pathway that their identifiers have in BiGG, VMH, KEGG or MetaCyc, so a group may be only a fragment of its pathway.

reaction | equation | compartment | EC | gene rule | PMID
UDPglucose 4-epimerase | UDP-glucose ⇌ UDP-galactose | cytosol | 5.1.3.2 | 1598_._296_._peg_._801 | -
UDP-D-galactopyranose furanomutase | UDP-galactose ⇌ UDP-D-galacto-1,4-furanose | cytosol | 5.4.99.9 | 1598_._296_._peg_._1486 or 1598_._296_._peg_._1855 | -
UTP:alpha-D-galactose-1-phosphate uridylyltransferase | UTP + D-Galactose 1-phosphate ⇌ PPi + UDP-galactose | cytosol | 2.7.7.10 | 1598_._296_._peg_._759 | -
D-Galactose 6-phosphate ketol-isomerase | 6-Phospho-D-galactose ⇌ D-Tagatose 6-phosphate | cytosol | 5.3.1.26 | 1598_._296_._peg_._651 | -
UTP:D-Tagatose 6-phosphate 1-phosphotransferase | UTP + D-Tagatose 6-phosphate ⇌ UDP + H+ + D-Tagatose 1,6-biphosphate | cytosol | 2.7.1.11 | 1598_._296_._peg_._2048 or 1598_._296_._peg_._960 | -
CTP:D-Tagatose 6-phosphate 1-phosphotransferase | CTP + D-Tagatose 6-phosphate ⇌ H+ + CDP + D-Tagatose 1,6-biphosphate | cytosol | 2.7.1.11 | 1598_._296_._peg_._2048 or 1598_._296_._peg_._960 | -
ATP:D-tagatose-6-phosphate 1-phosphotransferase | ATP + D-Tagatose 6-phosphate ⇌ ADP + H+ + D-Tagatose 1,6-biphosphate | cytosol | 2.7.1.11, 2.7.1.144, 2.7.1.56 | (1598_._296_._peg_._2048 or 1598_._296_._peg_._960) or 1598_._296_._peg_._760 | -
ITP:D-Tagatose 6-phosphate 1-phosphotransferase | ITP + D-Tagatose 6-phosphate ⇌ H+ + IDP + D-Tagatose 1,6-biphosphate | cytosol | 2.7.1.11 | 1598_._296_._peg_._2048 or 1598_._296_._peg_._960 | -
a-galactosidase (stachyose) | H2O + Stachyose → Galactose + Melitose | cytosol | 3.2.1.22 | 1598_._296_._peg_._971 | -
melibiose galactohydrolase | H2O + Melibiose ⇌ D-Glucose + Galactose | cytosol | 3.2.1.22 | 1598_._296_._peg_._971 | -
ATP:D-galactose 1-phosphotransferase | ATP + Galactose ⇌ ADP + H+ + D-Galactose 1-phosphate | cytosol | 2.7.1.6 | 1598_._296_._peg_._760 | -
Raffinose galactohydrolase | H2O + Melitose → Sucrose + Galactose | cytosol | 3.2.1.22 | 1598_._296_._peg_._971 | -
sucrose glucohydrolase | H2O + Sucrose → D-Glucose + D-Fructose | cytosol | 3.2.1.10, 3.2.1.20, 3.2.1.48 | 1598_._296_._peg_._1709 | -
2-dehydro-3-deoxy-D-galactonate-6-phosphate D-glyceraldehyde-3-phosphate-lyase (pyruvate-forming) | 2-Dehydro-3-deoxy-D-galactonate 6-phosphate ⇌ Pyruvate + Glyceraldehyde3-phosphate | cytosol | 4.1.2.21, 4.1.2.55 | 1598_._296_._peg_._952 | -
rxn03838 | H2O + Manninotriose → Galactose + Melibiose | cytosol | 3.2.1.22 | 1598_._296_._peg_._971 | -

Subsystem: Galactose metabolism